Methylocella (SergioBordel/ModelsMethanotrophs): genome-scale metabolic model of an organism or community that the file does not name
File Methylocella.xml in the GitHub repository SergioBordel/ModelsMethanotrophs.

The model has 1438 reactions, 1475 metabolites and 669 genes. Metabolites by compartment: cytosol_0 1385, extracellular_0 81, unstated 9.
The model file names no subsystems; reactions are grouped by the subsystem or pathway that their identifiers have in BiGG, VMH, KEGG or MetaCyc, so a group may be only a fragment of its pathway.

Subsystems (reactions, genes):
- Reactions with no subsystem: 409, 248
- Transport: 103, 108
- Exchange and demand reactions: 99, 0
- Purine metabolism: 42, 28
- Porphyrin and chlorophyll metabolism: 41, 26
- Fatty acid biosynthesis: 38, 14
- Pyrimidine metabolism: 30, 22
- Glycine, serine and threonine metabolism: 29, 36
- Arginine and proline metabolism: 24, 23
- Glycolysis / Gluconeogenesis: 20, 24
- Fatty acid elongation: 19, 3
- Metabolism of xenobiotics by cytochrome P450: 19, 1
- Phenylalanine, tyrosine and tryptophan biosynthesis: 18, 15
- Glyoxylate and dicarboxylate metabolism: 17, 16
- Cysteine and methionine metabolism: 16, 14
- Lipopolysaccharide biosynthesis: 16, 2
- Histidine metabolism: 15, 13
- Alanine, aspartate and glutamate metabolism: 15, 16
- Valine, leucine and isoleucine degradation: 14, 7
- Folate biosynthesis: 13, 10
- Pantothenate and CoA biosynthesis: 13, 10
- Pentose phosphate pathway: 13, 11
- Vitamin B6 metabolism: 12, 8
- Citrate cycle (TCA cycle): 12, 14
- Terpenoid backbone biosynthesis: 12, 8
- Nicotinate and nicotinamide metabolism: 11, 9
- One carbon pool by folate: 11, 9
- Tryptophan metabolism: 10, 5
- Amino sugar and nucleotide sugar metabolism: 10, 6
- Ubiquinone and other terpenoid-quinone biosynthesis: 10, 1
- Valine, leucine and isoleucine biosynthesis: 9, 5
- Riboflavin metabolism: 9, 3
- Naphthalene degradation: 9, 5
- Lysine degradation: 9, 5
- Glutathione metabolism: 8, 10
- Lysine biosynthesis: 8, 5
- Nitrogen metabolism: 8, 9
- Starch and sucrose metabolism: 8, 6
- Pyruvate metabolism: 8, 14
- Peptidoglycan biosynthesis: 7, 6
- Fructose and mannose metabolism: 7, 6
- Primary bile acid biosynthesis: 7, 4
- Glycerophospholipid metabolism: 7, 5
- beta-Alanine metabolism: 7, 7
- Streptomycin biosynthesis: 6, 4
- Propanoate metabolism: 6, 4
- Anthocyanin biosynthesis: 6, 1
- Tyrosine metabolism: 6, 7
- Phenylalanine metabolism: 6, 5
- Biotin metabolism: 6, 3
- Thiamine metabolism: 6, 5
- Benzoate degradation: 5, 6
- Carotenoid biosynthesis: 5, 5
- Inositol phosphate metabolism: 5, 3
- Fatty Acid Degradation: 5, 5
- Pentose and glucuronate interconversions: 5, 4
- Galactose metabolism: 5, 3
- Ascorbate and aldarate metabolism: 4, 4
- Geraniol degradation: 4, 1
- Retinol metabolism: 4, 6
- Carbon fixation in photosynthetic organisms: 4, 5
- D-Glutamine and D-glutamate metabolism: 4, 1
- Drug metabolism - cytochrome P450: 4, 5
- Sulfur metabolism: 4, 2
- Limonene and pinene degradation: 3, 2
- Taurine and hypotaurine metabolism: 3, 4
- Polycyclic aromatic hydrocarbon degradation: 3, 1
- Synthesis and degradation of ketone bodies: 3, 3
- Chloroalkane and chloroalkene degradation: 3, 4
- Methane metabolism: 3, 2
- alpha-Linolenic acid metabolism: 3, 1
- Aminobenzoate degradation: 3, 2
- Isoquinoline alkaloid biosynthesis: 3, 1
- Flavone and flavonol biosynthesis: 3, 2
- Xylene degradation: 3, 2
- glycerol-3-phosphate to cytochrome bo oxidase electron transfer: 2, 1
- Chlorocyclohexane and chlorobenzene degradation: 2, 1
- Steroid biosynthesis: 2, 1
- Sphingolipid metabolism: 2, 0
- D-Alanine metabolism: 2, 1
- Ether lipid metabolism: 2, 1
- superpathway of chorismate metabolism: 2, 2
- Butanoate metabolism: 2, 1
- adenosylcobalamin biosynthesis II (aerobic): 2, 0
- Phenylpropanoid biosynthesis: 2, 0
- Zeatin biosynthesis: 2, 0
- long-chain fatty acid activation: 2, 2
- Carbon fixation pathways in prokaryotes: 2, 3
- Glycerolipid metabolism: 2, 4
- Atrazine degradation: 2, 0
- Drug metabolism - other enzymes: 2, 2
- Lipid A-core biosynthesis (E. coli K-12): 2, 0
- Arachidonic acid metabolism: 2, 1
- D-Arginine and D-ornithine metabolism: 2, 1
- aerobic respiration I (cytochrome c): 2, 5
- superpathway of purines degradation in plants: 1, 1
- (aminomethyl)phosphonate degradation: 1, 1
- Phosphonate and phosphinate metabolism: 1, 1
- iron reduction and absorption: 1, 0
- pyruvate fermentation to opines: 1, 0
- L-proline biosynthesis II (from arginine): 1, 1
- Clavulanic acid biosynthesis: 1, 1
- acetyl-CoA fermentation to butanoate II: 1, 1
- Indole alkaloid biosynthesis: 1, 1
- superoxide radicals degradation: 1, 0
- rubber biosynthesis: 1, 1
- Polyketide sugar unit biosynthesis: 1, 0
- superpathway of phospholipid biosynthesis II (plants): 1, 1
- ATP biosynthesis: 1, 6
- Caprolactam degradation: 1, 1
- lactose degradation II: 1, 0
- C5-Branched dibasic acid metabolism: 1, 1
- L-lysine biosynthesis V: 1, 1
- Sesquiterpenoid and triterpenoid biosynthesis: 1, 1
- superpathway of cytosolic glycolysis (plants), pyruvate dehydrogenase and TCA cycle: 1, 2
- L-cysteine degradation III: 1, 1
- 2'-deoxymugineic acid phytosiderophore biosynthesis: 1, 0
- Monoterpenoid biosynthesis: 1, 0
- Fluorobenzoate degradation: 1, 1
- Isoflavonoid biosynthesis: 1, 1
- Glycosphingolipid biosynthesis - ganglio series: 1, 1
- L-valine degradation I: 1, 0
- superpathway of pentose and pentitol degradation: 1, 0
- Biosynthesis of siderophore group nonribosomal peptides: 1, 2
- homospermidine biosynthesis: 1, 1
- Tropane, piperidine and pyridine alkaloid biosynthesis: 1, 1
- Cyanoamino acid metabolism: 1, 1
- sophoraflavanone G biosynthesis: 1, 1
- Selenocompound metabolism: 1, 1
- trehalose biosynthesis I: 1, 1
- arsenic detoxification (mammals): 1, 1
- pentose phosphate pathway (oxidative branch) I: 1, 1
- Styrene degradation: 1, 1
- acetoin degradation: 1, 0
- Toluene degradation: 1, 1
- D-arabinose degradation II: 1, 0
- L-leucine degradation I: 1, 0
- L-isoleucine degradation I: 1, 0

Biomass reaction GramNegativeBiomass auto biomass: 35.5403 H2O + 40.1102 ATP + 0.00309647 NAD + 0.00309647 NADP + 0.00309647 CoA + 0.00309647 FAD + 0.00309647 Pyridoxal phosphate + 0.00309647 S-Adenosyl-L-methionine + 0.219088 L-Glutamate + 0.00309647 Heme + 0.00309647 Mn2+ + 0.50987 Glycine + 0.00309647 Zn2+ + 0.427934 L-Alanine + 0.135407 GTP + 0.285438 L-Lysine + 0.200831 L-Aspartate + 0.00309647 GSH + 0.00309647 Sulfate + 0.246697 L-Arginine + 0.0841036 CTP + 0.219088 L-Glutamine + 0.179456 L-Serine + 0.00309647 TPP + 0.00309647 Cu2+ + 0.127801 L-Methionine + 0.0908319 UTP + 0.00309647 Ca2+ + 0.0472019 L-Tryptophan + 0.154519 L-Phenylalanine + 0.120677 L-Tyrosine + 0.0761465 L-Cysteine + 0.00309647 Tetrahydrofolate + 0.00309647 Cl- + 0.375389 L-Leucine + 0.0160207 dATP + 0.00309647 Putrescine + 0.0792636 L-Histidine + 0.184355 L-Proline + 0.200831 L-Asparagine + 0.00309647 Co2+ + 0.352233 L-Valine + 0.211073 L-Threonine + 0.00309647 Calomide + 0.00309647 10-Formyltetrahydrofolate + 0.00309647 K+ + 0.00309647 Riboflavin + 0.0160207 dGTP + 0.00309647 Mg + 0.00309647 Spermidine + 0.241799 L-Isoleucine + 0.00309647 5-Methyltetrahydrofolate + 0.0160207 dCTP + 0.0160207 TTP + 0.00309647 Siroheme + 0.0250106 Bactoprenyl diphosphate + 0.00309647 Fe2+ + 0.00309647 fe3 + 0.00309647 ACP + 0.00309647 2-Demethylmenaquinone 8 + 0.0250106 core oligosaccharide lipid A + 0.00309647 Menaquinone 8 + 0.010648 phosphatidylethanolamine dioctadecanoyl + 0.010648 Phosphatidylglycerol dioctadecanoyl + 0.00309647 Ubiquinone-8 + 0.0250106 Peptidoglycan polymer (n subunits) + 0.010648 Diisoheptadecanoylphosphatidylethanolamine + 0.010648 Dianteisoheptadecanoylphosphatidylethanolamine + 0.010648 Diisoheptadecanoylphosphatidylglycerol + 0.010648 Dianteisoheptadecanoylphosphatidylglycerol + 0.010648 Stearoylcardiolipin (B. subtilis) + 0.010648 Isoheptadecanoylcardiolipin (B. subtilis) + 0.010648 Anteisoheptadecanoylcardiolipin (B. subtilis) + Protein biosynthesis + DNA replication + RNA transcription => 40 ADP + 39.9969 Phosphate + 0.484601 PPi + 40 H+ + 0.00309647 Dimethylbenzimidazole + 0.00309647 Cobinamide + Biomass + 0.00309647 apo-ACP + 0.0250106 Peptidoglycan polymer (n-1 subunits)